One subsystem of 861450.3 (emmamglass/ProbioticsAndWomensHealth), a genome-scale metabolic model of Megasphaera geminata F0357: 8 reactions and 18 genes.
The model file names no subsystems; reactions are grouped by the subsystem or pathway that their identifiers have in BiGG, VMH, KEGG or MetaCyc, so a group may be only a fragment of its pathway.
Gene identifiers with a prefix, such as eav:EH197_03945, appear to be sequence matches in KEGG and can belong to other species.

1. Hydrogen selenide:NADP+ oxidoreductase, EC 1.8.1.-, 1.8.1.9
   3 NADPH + Selenite + 4 H+ ⇌ 3 H2O + 3 NADP + Selenide  (cytosol)
   Genes: eav:EH197_03945 or psim:KR76_26690 or elm:ELI_0642 or bprs:CK3_07190

2. Selenide,Water Dikinase, EC 2.7.9.3
   H2O + ATP + Selenide ⇌ Phosphate + AMP + H+ + Selenophosphate  (cytosol)
   Genes: meg:DKB62_05885

3. Selenocysteine synthase, EC 2.9.1.1
   Selenophosphate + L-Seryl-tRNA(Sec) ⇌ L-Selenocysteinyl-tRNA(Sec) + Phosphate + 2 H+  (cytosol)
   Genes: meg:DKB62_05855

4. methaneselenol:NADP+ oxidoreductase, EC 1.8.1.9
   Methylselenic acid + 2 NADPH + 3 H+ ⇌ Methaneselenol + 2 H2O + 2 NADP  (cytosol)
   Genes: eav:EH197_03945 or psim:KR76_26690 or elm:ELI_0642 or bprs:CK3_07190

5. Selenomethionine methanethiol-lyase (deaminating), EC 4.4.1.1, 4.4.1.11
   Selenomethionine + H2O ⇌ Methaneselenol + NH3 + 2-Oxobutyrate  (cytosol)
   Genes: meg:DKB62_07305

6. ATP:selenate adenylyltransferase, EC 2.7.7.4
   Selenate + ATP ⇌ PPi + Adenylylselenate  (cytosol)
   Genes: gak:X907_2153 or bot:CIT37_06100 or gur:Gura_3828 or bbt:BBta_6984 or rpc:RPC_4017 or aar:Acear_1950 or pmob:HG718_01310

7. Selenocystathionine L-homocysteine-lyase (deaminating), EC 4.4.1.8
   Selenocystathionine + H2O ⇌ NH3 + Pyruvate + Selenohomocysteine  (cytosol)
   Genes: meg:DKB62_07530 or mhw:ACT01_03680

8. 5-methyltetrahydropteroyltri-L-glutamate:L-selenohomocysteine Se-methyltransferase, EC 2.1.1.13, 2.1.1.14
   5-Methyltetrahydropteroyltri-L-glutamate + Selenohomocysteine ⇌ Tetrahydropteroyltri-L-glutamate + Selenomethionine  (cytosol)
   Genes: eel:EUBELI_01383 or ebm:SG0102_03500

Genes: eav:EH197_03945, psim:KR76_26690, elm:ELI_0642, bprs:CK3_07190, meg:DKB62_05855, meg:DKB62_07305, eel:EUBELI_01383, ebm:SG0102_03500, gak:X907_2153, bot:CIT37_06100, gur:Gura_3828, bbt:BBta_6984, rpc:RPC_4017, aar:Acear_1950, pmob:HG718_01310, meg:DKB62_07530, mhw:ACT01_03680, meg:DKB62_05885

Subsystem: Selenocompound metabolism